One subsystem of v4.1.2 (JBiaggi/GECKO), a genome-scale metabolic model of Yarrowia lipolytica: 4 reactions and 4 genes.

1. glutamate dehydrogenase (NAD), EC 1.4.1.2
   1.29872 prot_Q6C6H1 + H2O + L-glutamate + NAD → 2-oxoglutarate + ammonium + H+ + NADH  (cytoplasm)
   Genes: YALI0E09603g
   Evidence: PMID 14554197
   Note: Reaction included due to orthology and bidirectional BLAST with S. cerevisiae gene, added by getModelFromHomology

2. glutamate dehydrogenase (NADP), EC 1.4.1.4
   0.000483867 prot_Q6C1A9 + 2-oxoglutarate + ammonium + H+ + NADPH → H2O + L-glutamate + NADP(+)  (cytoplasm)
   Genes: YALI0F17820g
   Note: Reaction included due to orthology and bidirectional BLAST with S. cerevisiae gene, added by getModelFromHomology

3. glutamine synthetase, EC 6.3.1.2
   0.214606 prot_Q6C3E0 + ammonium + ATP + L-glutamate → ADP + H+ + L-glutamine + phosphate  (cytoplasm)
   Genes: YALI0F00506g
   Evidence: PMID 9611819
   Note: Reaction included due to bidirectional BLAST with S. cerevisiae gene, added by getModelFromHomology

4. glutamate synthase (NADH2), EC 1.4.1.14
   0.929873 prot_Q6CDZ4 + 2-oxoglutarate + H+ + L-glutamine + NADH → 2 L-glutamate + NAD  (cytoplasm)
   Genes: YALI0B19998g
   Evidence: PMID 9657994
   Note: Reaction included due to orthology and bidirectional BLAST with S. cerevisiae gene, added by getModelFromHomology

Genes: YALI0E09603g, YALI0F17820g, YALI0B19998g, YALI0F00506g

Subsystem: Nitrogen metabolism